filtered-Reactions.tbl (DriesClose/Validation-PaRMMoSaHN): L-isoleucine degradation I
Organism: an organism or community that the file does not name
3 reactions and 1 gene.

1. L-Leucine:2-oxoglutarate aminotransferase, EC 2.6.1.42
   2-Oxoglutarate + L-Leucine <=> L-Glutamate + 4MOP  (cytosol)
   Genes: BPNJPA_04765
   KEGG R01090; MetaNetX MNXR96229

2. L-Valine:2-oxoglutarate aminotransferase, EC 2.6.1.42
   2-Oxoglutarate + L-Valine <=> L-Glutamate + 3-Methyl-2-oxobutanoate  (cytosol)
   Genes: BPNJPA_04765
   KEGG R01214; MetaNetX MNXR96230

3. L-Isoleucine:2-oxoglutarate aminotransferase, EC 2.6.1.42
   2-Oxoglutarate + L-Isoleucine <=> L-Glutamate + 3MOP  (cytosol)
   Genes: BPNJPA_04765
   KEGG R02199; MetaNetX MNXR96228